KBase model GCF_000010505.1: Folate biosynthesis
Organism: Porphyromonas gingivalis ATCC 33277
13 reactions and 10 genes.
The model file names no subsystems; reactions are grouped by the subsystem or pathway that their identifiers have in BiGG, VMH, KEGG or MetaCyc, so a group may be only a fragment of its pathway.

1. chorismate:L-glutamine aminotransferase, EC 2.6.1.85
   L-Glutamine + Chorismate <=> L-Glutamate + ADC  (cytosol)
   Genes: PGN_RS03555 or PGN_RS06360
   KEGG R01716

2. 7,8-dihydropteroate:L-glutamate ligase (ADP-forming), EC 6.3.2.12, 6.3.2.17
   ATP + L-Glutamate + Dihydropteroate => ADP + Phosphate + H+ + Dihydrofolate  (cytosol)
   Genes: PGN_RS07175
   KEGG R02237

3. Tetrahydrofolate:L-glutamate gamma-ligase (ADP-forming), EC 6.3.2.17
   ATP + L-Glutamate + Tetrahydrofolate => ADP + Phosphate + H+ + THF-L-glutamate  (cytosol)
   Genes: PGN_RS07175
   KEGG R00942

4. 4-amino-4-deoxychorismate pyruvate-lyase, EC 4.1.3.38
   ADC => Pyruvate + H+ + ABEE  (cytosol)
   Genes: PGN_RS06365
   KEGG R05553

5. 2-amino-4-hydroxy-6-hydroxymethyl-7,8-dihydropteridine-diphosphate:4-aminobenzoate 2-amino-4-hydroxydihydropteridine-6-methenyltransferase, EC 2.5.1.15
   ABEE + 2-Amino-4-hydroxy-6-hydroxymethyl-7-8-dihydropteridinediphosphate => PPi + H+ + Dihydropteroate  (cytosol)
   Genes: folP [PGN_RS02490]
   KEGG R03067

6. 2-amino-4-hydroxy-6-hydroxymethyl-7,8-dihydropteridine:4-aminobenzoate 2-amino-4-hydroxydihydropteridine-6-methenyltransferase, EC 2.5.1.15
   ABEE + 6-hydroxymethyl dihydropterin <=> H2O + Dihydropteroate  (cytosol)
   Genes: folP [PGN_RS02490]
   KEGG R03066

7. GTP 8,9-hydrolase, EC 3.5.4.16
   H2O + GTP => Formamidopyrimidine nucleoside triphosphate  (cytosol)
   Genes: folE [PGN_RS03175]
   KEGG R00428

8. formamidopyrimidine nucleoside triphosphate amidohydrolase, EC 3.5.4.16
   H2O + Formamidopyrimidine nucleoside triphosphate <=> Formate + H+ + 2,5-Diaminopyrimidine nucleoside triphosphate  (cytosol)
   Genes: folE [PGN_RS03175]
   KEGG R05046

9. 2,5-Diaminopyrimidine nucleoside triphosphate mutase, EC 3.5.4.16
   2,5-Diaminopyrimidine nucleoside triphosphate <=> 2,5-Diamino-6-(5'-triphosphoryl-3',4'-trihydroxy-2'-oxopentyl)- amino-4-oxopyrimidine  (cytosol)
   Genes: folE [PGN_RS03175]
   KEGG R05048

10. 2-Amino-4-hydroxy-6-(erythro-1,2,3-trihydroxypropyl) dihydropteridine triphosphate hydrolase, EC 3.5.4.16
   2,5-Diamino-6-(5'-triphosphoryl-3',4'-trihydroxy-2'-oxopentyl)- amino-4-oxopyrimidine => H2O + 7,8-Dihydroneopterin 3'-triphosphate  (cytosol)
   Genes: folE [PGN_RS03175]
   KEGG R04639

11. 2-Amino-4-hydroxy-6-(erythro-1,2,3-trihydroxypropyl) dihydropteridine triphosphate phosphohydrolase (alkaline optimum), EC 3.1.3.1
   3 H2O + 7,8-Dihydroneopterin 3'-triphosphate => 3 Phosphate + 3 H+ + Dihydroneopterin  (cytosol)
   Genes: PGN_RS05030
   KEGG R04620

12. 2-amino-4-hydroxy-6-(D-erythro-1,2,3-trihydroxypropyl)-7,8-dihydropteridine glycolaldehyde-lyase, EC 4.1.2.25
   Dihydroneopterin <=> Glycolaldehyde + 6-hydroxymethyl dihydropterin  (cytosol)
   Genes: folB [PGN_RS00675]
   KEGG R03504

13. ATP:2-amino-4-hydroxy-6-hydroxymethyl-7,8-dihydropteridine 6'-pyrophosphotransferase, EC 2.7.6.3
   ATP + 6-hydroxymethyl dihydropterin <=> AMP + H+ + 2-Amino-4-hydroxy-6-hydroxymethyl-7-8-dihydropteridinediphosphate  (cytosol)
   Genes: folK [PGN_RS02690] and PGN_RS05045
   KEGG R03503